Fructose and mannose metabolism - Yersinia pestis PBM19
KEGG pathway ypw00051
Organism: Yersinia pestis PBM19 (Prokaryotes > Bacteria > Enterobacteria > Yersinia)
Projected from a reference pathway through KEGG orthologs, so not all of it need apply to this organism.
Class: Metabolism > Carbohydrate metabolism

[GDP-Man biosynthesis, Fru-6P => GDP-Man (module M01000, complete in this genome)]
(1) D-Fructose 6-phosphate <=> D-Mannose 6-phosphate. D-Mannose 6-phosphate <=> D-Fructose 6-phosphate (R00772, EC 5.3.1.8). Catalysed by mannose-6-phosphate isomerase: manA (CH59_3854).
(2) D-Mannose 6-phosphate <=> D-Mannose 1-phosphate (R01818, EC 5.4.2.8). Catalysed by phosphomannomutase: CH59_2968, CH59_19.
(3) D-Mannose 1-phosphate => GDP-mannose. GTP + D-Mannose 1-phosphate <=> Diphosphate + GDP-mannose (R00885, EC 2.7.7.13). Catalysed by mannose-1-phosphate guanylyltransferase: CH59_2966.

[Further reactions]
GDP-mannose => GDP-4-dehydro-6-deoxy-D-mannose. GDP-mannose <=> GDP-4-dehydro-6-deoxy-D-mannose + H2O (R00888, EC 4.2.1.47). Catalysed by GDPmannose 4,6-dehydratase: CH59_2963, CH59_2962.
D-Fructose => D-Fructose 6-phosphate. ATP + D-Fructose <=> ADP + D-Fructose 6-phosphate (R00760, EC 2.7.1.4). Catalysed by fructokinase: CH59_2814.
D-Fructose 6-phosphate => D-Fructose 1,6-bisphosphate. ATP + D-Fructose 6-phosphate <=> ADP + D-Fructose 1,6-bisphosphate (R00756, EC 2.7.1.11). Catalysed by 6-phosphofructokinase 1: pfkA (CH59_2171).
D-Fructose 1,6-bisphosphate => D-Fructose 6-phosphate. D-Fructose 1,6-bisphosphate + H2O <=> D-Fructose 6-phosphate + Orthophosphate (R00762, EC 3.1.3.11). Catalysed by fructose-1,6-bisphosphatase II: glpX (CH59_2183); fructose-1,6-bisphosphatase I: CH59_2525.
D-Fructose 1,6-bisphosphate <=> D-Glyceraldehyde 3-phosphate. D-Fructose 1,6-bisphosphate <=> Glycerone phosphate + D-Glyceraldehyde 3-phosphate (R01068, EC 4.1.2.13). Catalysed by fructose-bisphosphate aldolase, class II: fbaA (CH59_944), CH59_1908.
D-Glyceraldehyde 3-phosphate <=> Glycerone phosphate (R01015, EC 5.3.1.1). Catalysed by triosephosphate isomerase (TIM): tpiA (CH59_2179).
D-Fructose 1-phosphate <=> Glycerone phosphate + D-Glyceraldehyde (R02568, EC 4.1.2.13). Catalysed by fructose-bisphosphate aldolase, class II: fbaA, CH59_1908.
D-Fructose 1-phosphate => D-Fructose 1,6-bisphosphate. ATP + D-Fructose 1-phosphate <=> ADP + D-Fructose 1,6-bisphosphate (R13203, EC 2.7.1.56). Catalysed by 1-phosphofructokinase: pfkB (CH59_545).
D-Fructose => D-Fructose 1-phosphate. Protein N(pi)-phospho-L-histidine + D-Fructose <=> Protein histidine + D-Fructose 1-phosphate (R03232, EC 2.7.1.202). Catalysed by fructose PTS system EIIBC or EIIC component: CH59_544.
D-Mannose => D-Mannose 6-phosphate. Protein N(pi)-phospho-L-histidine + D-Mannose <=> Protein histidine + D-Mannose 6-phosphate (R02630, EC 2.7.1.191). Catalysed by mannose PTS system EIIAB component: manX (CH59_3409); mannose PTS system EIIC component: CH59_3410; mannose PTS system EIID component: CH59_3411.
L-Rhamnose <=> L-Rhamnulose (R02437, EC 5.3.1.14). Catalysed by L-rhamnose isomerase: rhaA (CH59_1536).
L-Rhamnulose => L-Rhamnulose 1-phosphate. ATP + L-Rhamnulose <=> ADP + L-Rhamnulose 1-phosphate (R03014, EC 2.7.1.5). Catalysed by rhamnulokinase: rhaB (CH59_1535).
L-Rhamnulose 1-phosphate => (S)-Lactaldehyde + Glycerone phosphate. L-Rhamnulose 1-phosphate <=> Glycerone phosphate + (S)-Lactaldehyde (R02263, EC 4.1.2.19). Catalysed by rhamnulose-1-phosphate aldolase: rhaD (CH59_1537).
2,4-Diketo-3-deoxy-L-fuconate => (S)-Lactate. 2,4-Diketo-3-deoxy-L-fuconate + H2O <=> (S)-Lactate + Pyruvate (R10691, EC 3.7.1.26). Catalysed by 2,4-didehydro-3-deoxy-L-rhamnonate hydrolase: CH59_252.
alpha-D-Glucose <=> D-Fructose (R00878, EC 5.3.1.5). Catalysed by xylose isomerase: xylA (CH59_1991).
D-Allose 6-phosphate <=> D-Allulose 6-phosphate (R09030, EC 5.3.1.6). Catalysed by ribose 5-phosphate isomerase B: rpiB (CH59_2696).
L-Fuconate => 2-Dehydro-3-deoxy-L-fuconate. L-Fuconate <=> 2-Dehydro-3-deoxy-L-fuconate + H2O (R03688, EC 4.2.1.68). Catalysed by L-fuconate dehydratase: CH59_253.
2-Dehydro-3-deoxy-L-fuconate => 2,4-Diketo-3-deoxy-L-fuconate. 2-Dehydro-3-deoxy-L-fuconate + NAD+ <=> 2,4-Diketo-3-deoxy-L-fuconate + NADH + H+ (R10690, EC 1.1.1.434). Catalysed by 2-dehydro-3-deoxy-L-fuconate 4-dehydrogenase: CH59_251.
D-Mannitol 1-phosphate <=> D-Fructose 6-phosphate. D-Mannitol 1-phosphate + NAD+ <=> D-Fructose 6-phosphate + NADH + H+ (R00758, EC 1.1.1.17). Catalysed by mannitol-1-phosphate 5-dehydrogenase: mtlD (CH59_2025).
Mannitol <=> D-Fructose. Mannitol + NAD+ <=> D-Fructose + NADH + H+ (R00868, EC 1.1.1.11). Catalysed by D-arabinitol 4-dehydrogenase: CH59_3777.
D-Mannitol 1-phosphate <=> Mannitol. D-Mannitol 1-phosphate + H2O <=> Mannitol + Orthophosphate (R02167, EC 3.1.3.22). Catalysed by mannitol-1-/sugar-/sorbitol-6-phosphatase: CH59_95; mannitol-1-/sugar-/sorbitol-6-/2-deoxyglucose-6-phosphatase: yniC (CH59_4278).
Mannitol => D-Mannitol 1-phosphate. Protein N(pi)-phospho-L-histidine + Mannitol <=> Protein histidine + D-Mannitol 1-phosphate (R02704, EC 2.7.1.197). Catalysed by mannitol PTS system EIICBA or EIICB component: mtlA (CH59_2026).

[Modules complete in this genome]
GDP-Man biosynthesis, Fru-6P => GDP-Man (M01000)
